AGORA2 Escherichia coli O5 K4 L H4 str ATCC 23502: Butanoate metabolism
Organism: Escherichia coli O5 K4 L H4 str ATCC 23502
9 reactions and 10 genes.

- (S)-3-hydroxybutanoyl-CoA(4-) ⇌ (R)-3-hydroxybutanoyl-CoA(4-) in the cytosol. (S)-3-Hydroxybutanoyl-coa[c] 3-epimerase (EC 5.1.2.3), encoded by ECK4_RS06850 or ECK4_RS16845. MetaNetX MNXR6494.
- Acetoacetyl-CoA + Acetate ⇌ Acetoacetate + Acetyl-CoA in the cytosol. Acetyl-CoA:acetoacetyl-CoA transferase, reversible (EC 2.8.3.8), encoded by (ECK4_RS11455 or ECK4_RS07475) and (ECK4_RS07475 or ECK4_RS11460). MetaNetX MNXR340.
- (R)-3-hydroxybutyrate + Nicotinamide adenine dinucleotide ⇌ Acetoacetate + proton + Nicotinamide adenine dinucleotide - reduced in the cytosol. (R)-3-Hydroxybutanoate:NAD+ oxidoreductase (EC 1.1.1.30), encoded by ECK4_RS09730. MetaNetX MNXR943.
- Acetate + Butanoyl-CoA ⇌ Acetyl-CoA + Butyrate in the cytosol. Acetyl-CoA:butyrate-CoA transferase, reversible (EC 2.8.3.8), encoded by (ECK4_RS07475 or ECK4_RS11455) and (ECK4_RS07475 or ECK4_RS11460). MetaNetX MNXR980.
- Flavin adenine dinucleotide oxidized + glutaryl-CoA(5-) + proton → crotonoyl-CoA(4-) + Carbon dioxide + Flavin adenine dinucleotide reduced in the cytosol. glutaryl-CoA dehydrogenase (EC 1.3.8.6), no gene assigned. MetaNetX MNXR83034.
- crotonoyl-CoA(4-) + proton + Nicotinamide adenine dinucleotide - reduced ⇌ Butanoyl-CoA + Nicotinamide adenine dinucleotide in the cytosol. acyl-CoA dehydrogenase (butanoyl-CoA) (EC 1.3.8.1), encoded by ECK4_RS00855. MetaNetX MNXR410.
- D-Malate + Nicotinamide adenine dinucleotide → Carbon dioxide + Nicotinamide adenine dinucleotide - reduced + Pyruvate in the cytosol. malate decarboxylating oxidoreductase (decarboxylating) (EC 1.1.1.83), encoded by ECK4_RS10355 and ECK4_RS10355. MetaNetX MNXR3382.
- Water + Nicotinamide adenine dinucleotide + Succinic semialdehyde ⇌ 2 proton + Nicotinamide adenine dinucleotide - reduced + Succinate in the cytosol. succinate-semialdehyde dehydrogenase (NAD), reversible (EC 1.2.1.16, 1.2.1.24), encoded by ECK4_RS06610. MetaNetX MNXR4909.
- Water + Nicotinamide adenine dinucleotide phosphate + Succinic semialdehyde ⇌ 2 proton + Nicotinamide adenine dinucleotide phosphate - reduced + Succinate in the cytosol. succinate-semialdehyde dehydrogenase (NADP), reversible (EC 1.2.1.16), encoded by ECK4_RS09360. MetaNetX MNXR4910.

Genes: ECK4_RS06850, ECK4_RS16845, ECK4_RS11455, ECK4_RS07475, ECK4_RS11460, ECK4_RS00855, ECK4_RS09730, ECK4_RS10355, ECK4_RS06610, ECK4_RS09360